CH (cumbof/muODE): peptidoglycan recycling I
Organism: an organism or community that the file does not name
8 reactions and 5 genes.

reaction | equation | compartment | EC | gene rule | PMID
N-Acetyl-D-glucosamine-6-phosphate amidohydrolase | H2O + N-Acetyl-D-glucosamine 6-phosphate -> Acetate + D-Glucosamine phosphate | cytosol | 3.5.1.25 | CP036523_1_1893 | -
N-Acetyl-D-galactosamine 6-phosphate amidohydrolase | H2O + N-Acetyl-D-galactosamine 6-phosphate <-> Acetate + D-Galactosamine 6-phosphate | cytosol | 3.5.1.25 | CP036523_1_1893 | -
D-Glucosamine 1-phosphate 1,6-phosphomutase | D-Glucosamine1-phosphate <-> D-Glucosamine phosphate | cytosol | 5.4.2.10 | CP036523_1_246 | -
Acetyl-CoA:D-glucosamine-1-phosphate N-acetyltransferase | Acetyl-CoA + D-Glucosamine1-phosphate -> H+ + CoA + N-Acetyl-D-glucosamine1-phosphate | cytosol | 2.3.1.157 | CP036523_1_2202 | -
UTP:N-acetyl-alpha-D-glucosamine-1-phosphate uridylyltransferase | UTP + N-Acetyl-D-glucosamine1-phosphate <-> PPi + UDP-N-acetylglucosamine | cytosol | 2.7.7.23 | CP036523_1_2202 | -
Phosphoenolpyruvate:UDP-N-acetyl-D-glucosamine 1-carboxyvinyl-transferase | Phosphoenolpyruvate + UDP-N-acetylglucosamine -> Phosphate + UDP-N-acetylglucosamine enolpyruvate | cytosol | 2.5.1.7 | CP036523_1_253 | -
UDP-N-acetylmuramate:NADP+ oxidoreductase | H+ + NADH + UDP-N-acetylglucosamine enolpyruvate -> NAD + UDP-MurNAc | cytosol | 1.3.1.98 | CP036523_1_355 | -
UDP-N-acetylmuramate:NADP+ oxidoreductase | H+ + NADPH + UDP-N-acetylglucosamine enolpyruvate -> NADP + UDP-MurNAc | cytosol | 1.3.1.98 | CP036523_1_355 | -